Cholesterol metabolism in Bacteroides ovatus CL02T12C04
Subsystem of AGORA2 Bacteroides ovatus CL02T12C04, a genome-scale metabolic model of Bacteroides ovatus CL02T12C04, version 2.01. It holds 6 reactions and 5 genes.

reaction | equation | compartment | EC | gene rule | PMID
DMATT: Dimethylallyltranstransferase | Dimethylallyl diphosphate + Isopentenyl diphosphate => Geranyl diphosphate + Diphosphate | cytosol | 2.5.1.1 | HMPREF1069_RS18730 and unknown genes | -
GRTT: Geranyltranstransferase | Geranyl diphosphate + Isopentenyl diphosphate => Farnesyl diphosphate + Diphosphate | cytosol | 2.5.1.10 | HMPREF1069_RS18730 and unknown genes | -
FRTT: Farnesyltranstransferase | Farnesyl diphosphate + Isopentenyl diphosphate => 2-trans,6-trans,10-trans-geranylgeranyl diphosphate(3-) + Diphosphate | cytosol | 2.5.1.29 | HMPREF1069_RS18730 | -
FT: Farnesyltranstransferase (Trans, Trans, Cis-Geranylgeranyl Diphosphate-Generating) | Farnesyl diphosphate + Isopentenyl diphosphate => Diphosphate + trans,trans,cis-Geranylgeranyl diphosphate | cytosol | 2.5.1.- | HMPREF1069_RS20560 or HMPREF1069_RS23150 | -
SQLE: Squalene epoxidase (nad[c]) | H+ + NADH + O2 + squalene => (S)-2,3-epoxysqualene + H2O + NAD+ | cytosol | - | Bovatus_RS04795 | -
SSQEPXS: (S)-2,3-epoxysqualene synthase | lanosterol => (S)-2,3-epoxysqualene | cytosol | 5.4.99.7 | HMPREF1069_RS10385 | -

Genes: HMPREF1069_RS18730, HMPREF1069_RS20560, HMPREF1069_RS23150, Bovatus_RS04795, HMPREF1069_RS10385